Holdemania filiformis VPI J1-31B-1, DSM 12042 (opencobra/cobratoolbox), a genome-scale metabolic model of Holdemania filiformis: subsystems with one or two reactions

Tropane, piperidine and pyridine alkaloid biosynthesis
1. 2-Aminoadipate 6-semialdehyde, EC 1.2.1.31, 1.4.1.18
   L-allysine => H2O + H+ + 1-piperideine-6-carboxylate  (cytosol)

beta-Alanine metabolism
1. Aminobutyraldehyde Dehydrogenase, EC 1.2.1.-, 1.2.1.19, 1.2.1.3
   4-Aminobutanal + H2O + NAD+ => 4-Aminobutanoate + 2 H+ + NADH  (cytosol)
   Genes: 545696.5.peg.2424
2. 4-Aminobutyraldehyde:nad[c]+ oxidoreductase
   4-Aminobutanal + H2O + NADP+ <=> 4-Aminobutanoate + 2 H+ + NADPH  (cytosol)
   Genes: 545696.5.peg.2424

Ubiquinone and other terpenoid-quinone biosynthesis
1. S-adenosylmethione:2-demthylmenaquinone methyltransferase (menaquinone 8)
   2-Demethylmenaquinone 8 + S-Adenosyl-L-methionine <=> S-Adenosyl-L-homocysteine + H+ + Menaquinone 8  (cytosol)
   Genes: 545696.5.peg.3450
2. 2-heptaprenyl-1,4-naphthoquinone methyltransferase (EC 2.1.1.163)
   S-Adenosyl-L-methionine + Demethylphylloquinone <=> S-Adenosyl-L-homocysteine + H+ + phylloquinone  (cytosol)
   Genes: 545696.5.peg.3450

Ascorbate and aldarate metabolism
1. L-ascorbate 6-phosphate lactonase, EC 3.1.1, 3.1.1.-
   L-ascorbate-6-phosphate + H2O => 3-keto-L-gulonate-6-phosphate + H+  (cytosol)
   Genes: 545696.5.peg.652

Nitrogen metabolism
1. carbamate hydro-lyase
   Carbamate + 2 H+ <=> CO2 + Ammonium  (cytosol)

Benzoate degradation
1. 4-carboxymuconolactone decarboxylase, EC 4.1.1.44
   2-Carboxy-2,5-dihydro-5-oxofuran-2-acetate + H+ => 5-Oxo-4,5-dihydrofuran-2-acetate + CO2  (cytosol)
   Genes: 545696.5.peg.2012

Nucleotide sugar metabolism
1. Glucose-1-Phosphate Thymidylyltransferase, EC 2.7.7.24
   dTTP + D-Glucose 1-phosphate + H+ => dTDP-glucose(2-) + Diphosphate  (cytosol)
   Genes: 545696.5.peg.2273
2. DTDPglucose 4, 6-Dehydratase, EC 4.2.1.46
   dTDP-glucose(2-) => dTDP-4-dehydro-6-deoxy-alpha-D-glucose(2-) + H2O  (cytosol)
   Genes: 545696.5.peg.2271

Urea cycle
1. L-Glutamate 5-Semialdehyde Dehydratase (Spontaneous)
   L-Glutamate 5-semialdehyde => 1-Pyrroline-5-carboxylate + H2O + H+  (cytosol)

tRNA Charging
1. Glutamyl-tRNA synthetase, EC 6.1.1, 6.1.1.17, 6.1.1.24
   ATP + L-glutamate(1-) + tRNA (Glu) => AMP + L-Glutamyl-tRNA(Glu) + Diphosphate  (cytosol)
   Genes: 545696.5.peg.2826

Lipopolysaccharide biosynthesis
1. D-glycero-D-manno-heptose 1,7-bisphosphate phosphatase
   D-Glycero-D-manno-heptose 1,7-bisphosphate + H2O => D-Glycero-D-manno-heptose 1-phosphate + phosphate  (cytosol)
   Genes: 545696.5.peg.2589

Miscellaneous
1. Carboxylic Acid Dissociation
   CO2 + H2O <=> H+ + Bicarbonate  (cytosol)

Histidine metabolism
1. histidinol-phosphatase, EC 3.1.3.15
   H2O + L-Histidinol phosphate => L-Histidinol + phosphate  (cytosol)
   Genes: 545696.5.peg.1559 or 545696.5.peg.201 or 545696.5.peg.249 or 545696.5.peg.3331 or 545696.5.peg.554
2. Imidazole Acetaldeyde Dehydrogenase, EC 1.2.1.3
   H2O + imidazole-4-acetaldehyde + NAD+ => 2 H+ + imidazol-4-ylacetate + NADH  (cytosol)
   Genes: 545696.5.peg.2424

Propanoate metabolism
1. 2-Oxobutanoate formate lyase, EC 2.3.1, 2.3.1.54
   2-Oxobutanoate + CoA => Formate + Propanoyl-CoA  (cytosol)
   Genes: 545696.5.peg.3190 and 545696.5.peg.3192
2. Propionate kinase, EC 2.7.2.15
   ADP + Propanoyl phosphate <=> ATP + propionate  (cytosol)
   Genes: 545696.5.peg.2892

Oxidative phosphorylation
1. Inorganic Diphosphatase, EC 3.6.1.1
   H2O + Diphosphate => H+ + 2 phosphate  (cytosol)
   Genes: 545696.5.peg.3411 or 545696.5.peg.970

Plant polysaccharide degradation
1. raffinose hydrolyzing enzyme, EC 3.2.1.26
   H2O + Raffinose => D-Fructose + Melibiose  (cytosol)
   Genes: 545696.5.peg.3195
2. sucrose hydrolyzing enzyme, EC 2.4.1.10, 2.4.1.4, 2.4.1.9
   H2O + Sucrose => D-Fructose + D-glucose  (cytosol)
   Genes: 545696.5.peg.3379

Lipoate metabolism
1. RE1944, EC 2.7.7.63, 6.3.1.20
   ATP + Lipoate <=> lipoyl-AMP(1-) + Diphosphate  (cytosol)
   Genes: 545696.5.peg.2965

Others
1. RE3351C
   5-Hydroxyisourate + H2O <=> (R)-Allantoin + CO2  (cytosol)

ROS detoxification
1. hydrogen peroxide reductase (thioredoxin), EC 1.11.1.15, 1.11.1.16
   Hydrogen peroxide + Reduced thioredoxin => 2 H2O + Oxidized thioredoxin  (cytosol)
   Genes: 545696.5.peg.1189 or 545696.5.peg.1590

Thiamine metabolism
1. thiazole phosphate synthesis
   ATP + L-cysteine + 1-deoxy-D-xylulose 5-phosphate + L-tyrosine => 4-Hydroxy-benzyl alcohol + 4-Methyl-5-(2-phosphoethyl)-thiazole + L-alanine + AMP + CO2 + H2O + H+ + Diphosphate  (cytosol)
   Genes: 545696.5.peg.1475
2. Thiamin Pyrophosphokinase (Ec 2.7.6.2)
   ATP + Thiamin => AMP + H+ + Thiamine diphosphate  (cytosol)
   Genes: 545696.5.peg.1331

Sulfur metabolism
1. Thioredoxin reductase (EC 1.8.1.9)
   H+ + NADPH + Oxidized thioredoxin <=> NADP+ + Reduced thioredoxin  (cytosol)
   Genes: 545696.5.peg.1589 or 545696.5.peg.165

Unassigned
1. D-Glyceraldehyde:NAD+ Oxidoreductase Ec:1.2.1.3
   D-Glyceraldehyde + H2O + NAD+ <=> D-glycerate + 2 H+ + NADH  (cytosol)
   Genes: 545696.5.peg.2424
2. ATP:(R)-Glycerate 3-Phosphotransferase Ec:2.7.1.31
   ATP + D-glycerate => 3-Phospho-D-glycerate + ADP + H+  (cytosol)
   Genes: 545696.5.peg.1040 or (545696.5.peg.348 and 545696.5.peg.349 and 545696.5.peg.350)